One subsystem of E_coli_CFT073 (behzadk/ParaGEM), a genome-scale metabolic model of an organism or community that the file does not name: 6 reactions and 6 genes.
The model file names no subsystems; reactions are grouped by the subsystem or pathway that their identifiers have in BiGG, VMH, KEGG or MetaCyc, so a group may be only a fragment of its pathway.

1. Lysine oxygenase, EC 1.13.12.2
   L-Lysine + O2 -> CO2 + H+ + H2O + 5-Aminopentanamide  (cytosol)

2. APENTAMAH, EC 3.5.1.30
   H2O + 5-Aminopentanamide -> 5-Aminopentanoate + Ammonia  (cytosol)
   Genes: AAN79189_1

3. 5-aminopentanoate:2-oxoglutarate aminotransferase, EC 2.6.1.48
   2-Oxoglutarate + 5-Aminopentanoate <-> L-Glutamate + 5-Oxopentanoate  (cytosol)
   Genes: AAN81662_1

4. Glutarate-semialdehyde:NAD+ oxidoreductase, EC 1.2.1.20
   H2O + NAD+ + 5-Oxopentanoate -> 2 H+ + NADH + Glutarate  (cytosol)
   Genes: AAN79187_1 or AAN81661_1

5. Glutaryl-CoA synthetase, EC 6.2.1.6
   ATP + CoA + Glutarate -> ADP + Phosphate + Glutaryl-CoA  (cytosol)
   Genes: AAN79279_1

6. Glutaryl-CoA dehydrogenase (citosol), EC 1.3.99.7
   FAD + H+ + Glutaryl-CoA -> Crotonoyl-CoA + CO2 + FADH2  (cytosol)
   Genes: AAN80923_1

Subsystem: Lysine metabolism